One subsystem of AGORA2 Klebsiella pneumoniae pneumoniae MGH78578, a genome-scale metabolic model of Klebsiella pneumoniae pneumoniae MGH78578, version 2.01: 12 reactions and 11 genes.
Reactions are grouped by the subsystem they have in other AGORA2 strains.

- 3-methyl-2-oxobutanoate + H2O + 5,10-Methylenetetrahydrofolate → 2-Dehydropantoate + 5,6,7,8-Tetrahydrofolate in the cytoplasm. 3-methyl-2-oxobutanoate hydroxymethyltransferase (EC 2.1.2.11), encoded by 272620.3.143.peg.
- 2-Dehydropantoate + H+ + NADPH → NADP+ + (R)-Pantoate in the cytoplasm. 2-dehydropantoate 2-reductase (EC 1.1.1.169), encoded by 272620.3.1458.peg or 272620.3.382.peg.
- beta-alanine + ATP + (R)-Pantoate → AMP + H+ + (R)-Pantothenate + Diphosphate in the cytoplasm. pantothenate synthase (EC 6.3.2.1), encoded by 272620.3.142.peg.
- ATP + (R)-Pantothenate → D-4-Phosphopantothenate + ADP + H+ in the cytoplasm. Pantothenate Kinase (EC 2.7.1.33), encoded by 272620.3.4380_7.peg.
- D-4-Phosphopantothenate + ATP + L-cysteine → N-((R)-4-Phosphopantothenoyl)-L-cysteine + AMP + H+ + Diphosphate in the cytoplasm. Phosphopantothenate-Cysteine Ligase (EC 6.3.2.-, 6.3.2.5), encoded by 272620.3.peg.4020.
- N-((R)-4-Phosphopantothenoyl)-L-cysteine + H+ → CO2 + Pantetheine 4-phosphate in the cytoplasm. Phosphopantothenoylcysteine Decarboxylase (EC 4.1.1.36), encoded by 272620.3.4020.peg.
- ATP + H+ + Pantetheine 4-phosphate → Dephospho-CoA + Diphosphate in the cytoplasm. Phosphopantetheine Adenylyltransferase (Ec 2.7.7.3), encoded by 272620.3.4015_15.peg.
- ATP + Dephospho-CoA → ADP + CoA + H+ in the cytoplasm. Dephospho Coenzyme A Kinase (EC 2.7.1.24), encoded by 272620.3.107_12.peg.
- ATP + pantetheine ⇌ ADP + H+ + Pantetheine 4-phosphate in the cytoplasm. ATP:Pantothenate 4-Phosphotransferase (EC 2.7.1.33), encoded by 272620.3.4380_7.peg.
- D-4-Phosphopantothenate + CTP + L-cysteine → N-((R)-4-Phosphopantothenoyl)-L-cysteine + CMP + H+ + Diphosphate in the cytoplasm. (R)-4-Phosphopantothenate:L-Cysteine Ligase Ec:6.3.2.5, encoded by 272620.3.4020.peg.
- apoprotein + CoA → acyl carrier protein + H+ + adenosine 3,5-bismonophosphate(4-) in the cytoplasm. acyl-carrier protein synthase (EC 2.7.8.7), encoded by 272620.3.peg.2896.
- acyl carrier protein + H2O → apoprotein + H+ + Pantetheine 4-phosphate in the cytoplasm. [acyl-carrier-protein] phosphodiesterase (EC 3.1.4.14), encoded by 272620.3.peg.359.

Subsystem: CoA synthesis